One subsystem of sMtb2.0 (guisantagui/thesisRepo), a genome-scale metabolic model of Mycobacterium tuberculosis H37Rv: 3 reactions and 2 genes.

1. R00457, EC 2.6.1.36
   2-Oxoglutarate + L-Lysine <=> L-2-Aminoadipate 6-semialdehyde + L-Glutamate  (cytoplasm)
   Genes: lat

2. P6C, EC 1.4.1.18
   L-2-Aminoadipate 6-semialdehyde => H2O + Delta-1-piperideine-6-L-carboxylate  (cytoplasm)

3. PCD, EC 1.5.-.-
   2 H2O + NAD+ + Delta-1-piperideine-6-L-carboxylate => H+ + L-alpha-Aminoadipic acid + NADH  (cytoplasm)
   Genes: pcd

Subsystem: L-alpha-aminoadipic acid (L-AAA) biosynthesis